Transport reactions in Homo sapiens (part 19 of 21)
Subsystem of blankName (saracardoso/Metabolic_Models), a genome-scale metabolic model of Homo sapiens. It holds 4034 reactions and 586 genes.

3585. MAR07719
   uridine [cytosol] -> uridine [mitochondria]
   Genes: SLC29A1 Closed in the default model.

3586. MAR08862
   uridine [cytosol] -> uridine [nucleus] Closed in the default model.

3587. MAR07718
   uridine [cytosol] -> uridine [lysosome]
   Genes: SLC29A3 Closed in the default model.

3588. MAR06358
   2 Na+ [extracellular] + uridine [extracellular] -> 2 Na+ [cytosol] + uridine [cytosol]
   Genes: SLC28A3
   Evidence: PMID 12856181 Closed in the default model.

3589. Uridine Transport in via Proton Symport Reversible (MAR11418)
   H+ [extracellular] + uridine [extracellular] -> H+ [cytosol] + uridine [cytosol]
   Genes: SLC28A3 Closed in the default model.

3590. MAR05039
   deoxyadenosine [extracellular] + Na+ [extracellular] -> deoxyadenosine [cytosol] + Na+ [cytosol]
   Genes: SLC28A1
   Evidence: PMID 12856181, 10772724 Closed in the default model.

3591. MAR06367
   deoxyadenosine [cytosol] <-> deoxyadenosine [extracellular]
   Genes: SLC29A1 or SLC29A2
   Evidence: PMID 12838422, 12006583, 14747464, 16595656, 17187757, 17279066, 7479738

3592. MAR06363
   deoxyadenosine [extracellular] + 2 Na+ [extracellular] -> deoxyadenosine [cytosol] + 2 Na+ [cytosol]
   Genes: SLC28A3
   Evidence: PMID 12856181 Closed in the default model.

3593. MAR05040
   deoxycytidine [extracellular] + Na+ [extracellular] -> deoxycytidine [cytosol] + Na+ [cytosol]
   Genes: SLC28A1
   Evidence: PMID 12856181, 10772724 Closed in the default model.

3594. MAR06368
   deoxycytidine [cytosol] <-> deoxycytidine [extracellular]
   Genes: SLC29A1 or SLC29A2
   Evidence: PMID 12838422, 12006583, 14747464, 16595656, 17187757, 17279066, 7479738

3595. MAR06364
   deoxycytidine [extracellular] + 2 Na+ [extracellular] -> deoxycytidine [cytosol] + 2 Na+ [cytosol]
   Genes: SLC28A3
   Evidence: PMID 12856181 Closed in the default model.

3596. MAR08475
   deoxycytidine [cytosol] <-> deoxycytidine [mitochondria]
   Genes: SLC29A1 or SLC29A2
   Evidence: PMID 12838422, 12006583, 14747464, 16595656, 17187757, 17279066, 7479738

3597. MAR08476
   deoxycytidine [cytosol] <-> deoxycytidine [nucleus]
   Genes: SLC29A1 or SLC29A2
   Evidence: PMID 12838422, 12006583, 14747464, 16595656, 17187757, 17279066, 7479738

3598. MAR05041
   deoxyguanosine [extracellular] + Na+ [extracellular] -> deoxyguanosine [cytosol] + Na+ [cytosol]
   Genes: SLC28A2
   Evidence: PMID 12856181, 10772724 Closed in the default model.

3599. MAR06366
   deoxyguanosine [cytosol] <-> deoxyguanosine [extracellular]
   Genes: SLC29A1 or SLC29A2
   Evidence: PMID 12838422, 12006583, 14747464, 16595656, 17187757, 17279066, 7479738

3600. MAR06359
   deoxyguanosine [extracellular] + 2 Na+ [extracellular] -> deoxyguanosine [cytosol] + 2 Na+ [cytosol]
   Genes: SLC28A3
   Evidence: PMID 12856181 Closed in the default model.

3601. MAR04997
   deoxyguanosine [cytosol] -> deoxyguanosine [mitochondria]
   Genes: SLC29A1 or SLC29A2
   Evidence: PMID 12006583, 16595656, 17187757, 3566277

3602. MAR05444
   ATP [cytosol] + H2O [cytosol] + S-glutathionyl-2-4-dinitrobenzene [cytosol] -> ADP [cytosol] + H+ [cytosol] + Pi [cytosol] + S-glutathionyl-2-4-dinitrobenzene [extracellular]
   Genes: ABCC5 Closed in the default model.

3603. MAR05445
   ATP [cytosol] + H2O [cytosol] + S-glutathionyl-ethacrynic acid [cytosol] -> ADP [cytosol] + H+ [cytosol] + Pi [cytosol] + S-glutathionyl-ethacrynic acid [extracellular]
   Genes: ABCC5 Closed in the default model.

3604. MAR05987
   Fe2+ [extracellular] + H+ [extracellular] -> Fe2+ [cytosol] + H+ [cytosol]
   Genes: SLC11A1 or SLC11A2 or SLC40A1
   Evidence: PMID 14530970

3605. MAR09197
   Fe2+ [cytosol] -> Fe2+ [extracellular]
   Genes: SLC40A1 Closed in the default model.

3606. MAR05420
   Fe2+ [cytosol] -> Fe2+ [mitochondria]
   Genes: SLC25A37 or SLC25A28

3607. Transport of Iron (Fe2+), Mitochondrial (MAR01046)
   Fe2+ [cytosol] + H+ [inner mitochondria] -> Fe2+ [mitochondria] + H+ [mitochondria]
   Evidence: PMID 10383398, 12755454 Closed in the default model.

3608. MAR05989
   H+ [extracellular] + zinc [extracellular] -> H+ [cytosol] + zinc [cytosol]
   Genes: SLC7A6 or SLC39A14 or SLC11A2 or SLC39A8 or SLC39A5 or SLC39A6 or SLC39A3 or SLC39A1 or SLC39A4 or SLC39A2 or SLC39A10
   Evidence: PMID 14530970

3609. MAR06370
   zinc [cytosol] -> zinc [extracellular]
   Genes: SLC30A1
   Evidence: PMID 12748859

3610. MAR06059
   H+ [extracellular] + thiamin [extracellular] -> H+ [cytosol] + thiamin [cytosol]
   Genes: SLC19A2 or SLC19A3
   Evidence: PMID 14770311 Closed in the default model.

3611. Transport of Thiamine (MAR07592)
   ATP [cytosol] + H2O [cytosol] + thiamin [cytosol] -> ADP [cytosol] + H+ [cytosol] + Pi [cytosol] + thiamin [extracellular]
   Evidence: PMID 10964259, 8254515 Closed in the default model.

3612. Thiamine Transprot (Passive - Red Blood Cell) (MAR11320)
   thiamin [extracellular] -> thiamin [cytosol]
   Evidence: PMID 21749716 Closed in the default model.

3613. Thiamine Transport in via Proton Antiport (MAR11433)
   H+ [cytosol] + thiamin [extracellular] <-> H+ [extracellular] + thiamin [cytosol]
   Genes: SLC19A2 or SLC19A3

3614. MAR06109
   bilirubin [extracellular] + HCO3- [cytosol] + S-glutathionyl-2-4-dinitrobenzene [cytosol] -> bilirubin [cytosol] + HCO3- [extracellular] + S-glutathionyl-2-4-dinitrobenzene [extracellular]
   Genes: SLCO1A2 and SLCO1B3
   Evidence: PMID 14579113, 11076396 Closed in the default model.

3615. MAR06110
   bilirubin [extracellular] + HCO3- [cytosol] + S-glutathionyl-ethacrynic acid [cytosol] -> bilirubin [cytosol] + HCO3- [extracellular] + S-glutathionyl-ethacrynic acid [extracellular]
   Genes: SLCO1A2 and SLCO1B3
   Evidence: PMID 14579113, 11076396 Closed in the default model.

3616. MAR06186
   HCO3- [cytosol] + prostaglandin D2 [extracellular] + S-glutathionyl-ethacrynic acid [cytosol] -> HCO3- [extracellular] + prostaglandin D2 [cytosol] + S-glutathionyl-ethacrynic acid [extracellular]
   Genes: SLCO1B1
   Evidence: PMID 14579113, 11076396 Closed in the default model.

3617. MAR06200
   HCO3- [cytosol] + prostaglandin F2alpha [extracellular] + S-glutathionyl-2-4-dinitrobenzene [cytosol] -> HCO3- [extracellular] + prostaglandin F2alpha [cytosol] + S-glutathionyl-2-4-dinitrobenzene [extracellular]
   Genes: SLCO1B1
   Evidence: PMID 14579113, 11076396 Closed in the default model.

3618. MAR06201
   HCO3- [cytosol] + prostaglandin F2alpha [extracellular] + S-glutathionyl-ethacrynic acid [cytosol] -> HCO3- [extracellular] + prostaglandin F2alpha [cytosol] + S-glutathionyl-ethacrynic acid [extracellular]
   Genes: SLCO1B1
   Evidence: PMID 14579113, 11076396 Closed in the default model.

3619. MAR06354
   deoxyinosine [extracellular] + Na+ [extracellular] -> deoxyinosine [cytosol] + Na+ [cytosol]
   Genes: SLC28A2 or SLC28A3
   Evidence: PMID 12856181, 10772724 Closed in the default model.

3620. MAR06369
   deoxyinosine [cytosol] -> deoxyinosine [extracellular]
   Genes: SLC29A1 or SLC29A2
   Evidence: PMID 12838422, 12006583, 14747464, 16595656, 17187757, 17279066, 7479738 Closed in the default model.

3621. MAR06365
   deoxyinosine [extracellular] + 2 Na+ [extracellular] -> deoxyinosine [cytosol] + 2 Na+ [cytosol]
   Genes: SLC28A3
   Evidence: PMID 12856181 Closed in the default model.

3622. MAR06991
   nitrite [cytosol] <-> nitrite [extracellular]

3623. Nitrite Dioxide Transport, Assumed Diffusion (MAR12088)
   H+ [extracellular] + nitrite [extracellular] -> H+ [cytosol] + nitrite [cytosol] Closed in the default model.

3624. MAR07629, EC 3.6.3.8
   ATP [cytosol] + 2 Ca2+ [cytosol] + H2O [cytosol] -> ADP [cytosol] + 2 Ca2+ [extracellular] + H+ [cytosol] + Pi [cytosol]
   Genes: ATP2C1 or ATP2B4 or ATP2C2 or ATP2B3 or ATP2B1 or ATP2A3 or ATP2B2 or ATP2A2 or ATP2A1 Closed in the default model.

3625. Na+/Ca2+-NH4+ Antiport (MAR01529)
   Ca2+ [extracellular] + 4 Na+ [cytosol] + NH4+ [extracellular] -> Ca2+ [cytosol] + 4 Na+ [extracellular] + NH4+ [cytosol]
   Genes: SLC24A1 or SLC24A2
   Evidence: PMID 10484410, 10662833, 11294880, 12379639, 14770312, 9478004 Closed in the default model.

3626. MAR07630
   Ca2+ [cytosol] + 3 Na+ [extracellular] -> Ca2+ [extracellular] + 3 Na+ [cytosol]
   Genes: SLC8A3 or SLC8A2 or SLC8A1 Closed in the default model.

3627. Calcium (Ca+2) Transport via Diffusion (Extracellular to Cytosol) (MAR11311)
   Ca2+ [extracellular] <-> Ca2+ [cytosol]
   Evidence: PMID 21749716

3628. MAR07631
   Ca2+ [cytosol] + K+ [cytosol] + 4 Na+ [extracellular] -> Ca2+ [extracellular] + K+ [extracellular] + 4 Na+ [cytosol]
   Genes: SLC24A1 or SLC24A4 or SLC24A2 or SLC24A3 or SLC24A5 Closed in the default model.

3629. MAR07632
   Ca2+ [cytosol] + 4 Na+ [extracellular] + NH3 [cytosol] -> Ca2+ [extracellular] + 4 Na+ [cytosol] + NH3 [extracellular]
   Genes: SLC24A1 or SLC24A2 Closed in the default model.

3630. Ca ATPase (MAR00119), EC 3.6.3.6
   ATP [cytosol] + Ca2+ [cytosol] + H2O [cytosol] -> ADP [cytosol] + Ca2+ [extracellular] + H+ [extracellular] + Pi [cytosol]
   Genes: ATP2B4 or ATP2B3 or ATP2B1 or ATP2B2
   Evidence: PMID 7876199, 8396145

3631. Transport of Homocarnosine (MAR10371)
   Ca2+ [cytosol] + H+ [extracellular] + homocarnosine [cytosol] -> Ca2+ [extracellular] + H+ [cytosol] + homocarnosine [extracellular]
   Evidence: PMID 24514908 Closed in the default model.

3632. MAR07639
   D-aspartate [extracellular] + H+ [extracellular] + K+ [cytosol] + 3 Na+ [extracellular] -> D-aspartate [cytosol] + H+ [cytosol] + K+ [extracellular] + 3 Na+ [cytosol]
   Genes: SLC1A3 or SLC1A6 or SLC1A1 or SLC1A2 or SLC1A7 Closed in the default model.

3633. MAR07640
   D-aspartate [cytosol] <-> D-aspartate [peroxisome]

3634. D-Aspartate Transport, Extracellular (MAR07809)
   D-aspartate [cytosol] <-> D-aspartate [extracellular]

3635. MAR07650
   ATP [cytosol] + estradiol-17beta 3-glucuronide [cytosol] + H2O [cytosol] -> ADP [cytosol] + estradiol-17beta 3-glucuronide [extracellular] + H+ [cytosol] + Pi [cytosol]
   Genes: ABCC4

3636. MAR07651
   estradiol-17beta 3-glucuronide [extracellular] + HCO3- [cytosol] -> estradiol-17beta 3-glucuronide [cytosol] + HCO3- [extracellular]
   Genes: SLCO1A2 or SLCO4A1 or SLCO1B3 or SLCO1B1 or SLCO1C1 Closed in the default model.

3637. MAR07649
   estradiol-17beta 3-glucuronide [cytosol] <-> estradiol-17beta 3-glucuronide [endoplasmic reticulum]
   Genes: SLCO1A2 or SLCO4A1 or SLCO1B3 or SLCO1B1 or SLCO1C1

3638. 17Beta-Estradiol 3-Glucosiduronic Acid Transport by ABCa8 (MAR09879)
   ATP [cytosol] + estradiol-17beta 3-glucuronide [extracellular] + H2O [cytosol] -> ADP [cytosol] + estradiol-17beta 3-glucuronide [cytosol] + H+ [cytosol] + Pi [cytosol]
   Genes: ABCA8 Closed in the default model.

3639. MAR07666
   biotin [extracellular] + H+ [extracellular] -> biotin [cytosol] + H+ [cytosol]
   Genes: SLC16A1

3640. MAR07665
   biotin [cytosol] <-> biotin [nucleus]

3641. Release of Biotin Across the Basolatral Membrane (MAR06870)
   biotin [cytosol] -> biotin [extracellular]
   Evidence: PMID 1953660, 21749321

3642. MAR07667
   ATP [cytosol] + biotin [extracellular] + H2O [cytosol] + 2 Na+ [extracellular] -> ADP [cytosol] + biotin [cytosol] + H+ [cytosol] + 2 Na+ [cytosol] + Pi [cytosol]
   Genes: SLC5A6

3643. MAR09609
   biotin [extracellular] + 2 Na+ [extracellular] -> biotin [cytosol] + 2 Na+ [cytosol]
   Genes: SLC5A6

3644. Biotin Transport via Sodium Symport (MAR00094)
   ATP [cytosol] + biotin [extracellular] + H2O [cytosol] + Na+ [extracellular] -> ADP [cytosol] + biotin [cytosol] + H+ [cytosol] + Na+ [cytosol] + Pi [cytosol]
   Genes: SLC5A6
   Evidence: PMID 10329687, 10334869, 12646417, 15561972, 9516450

3645. Biotin Uptake (Antiport) (MAR00095)
   biotin [extracellular] + H+ [cytosol] -> biotin [cytosol] + H+ [extracellular]
   Genes: SLC19A3
   Evidence: PMID 14770311, 15623830 Closed in the default model.

3646. MAR08015
   vitamin D3 [cytosol] -> vitamin D3 [extracellular]

3647. MAR08076
   2 HCO3- [cytosol] + Na+ [cytosol] -> 2 HCO3- [extracellular] + Na+ [extracellular]
   Genes: SLC4A7 or SLC4A4 or SLC4A9 or SLC4A5 Closed in the default model.

3648. MAR08077
   3 HCO3- [cytosol] + Na+ [cytosol] -> 3 HCO3- [extracellular] + Na+ [extracellular]
   Genes: SLC4A7 or SLC4A4 or SLC4A9 or SLC4A5 Closed in the default model.

3649. MAR08364
   acetone [extracellular] + H+ [extracellular] -> acetone [cytosol] + H+ [cytosol]
   Genes: SLC16A7 or SLC16A3 or SLC16A1

3650. MAR08365
   acetone [cytosol] + H+ [inner mitochondria] -> acetone [mitochondria] + H+ [mitochondria]
   Genes: SLC16A1

3651. Free Diffusion (MAR02222)
   acetone [mitochondria] -> acetone [extracellular]
   Evidence: PMID 4358819

3652. MAR08635
   bilirubin [extracellular] + HCO3- [cytosol] -> bilirubin [cytosol] + HCO3- [extracellular]
   Genes: SLCO1B1 Closed in the default model.

3653. MAR08922
   2 ATP [cytosol] + 2 H2O [cytosol] + 3 L-metanephrine [cytosol] -> 2 ADP [cytosol] + 2 H+ [cytosol] + 3 L-metanephrine [extracellular] + 2 Pi [cytosol]

3654. Transport of Metanephrine (MAR10480)
   L-metanephrine [extracellular] -> L-metanephrine [cytosol]
   Evidence: PMID 24870542 Closed in the default model.

3655. Metanephrine Secretion via Secretory Vesicle (ATP Driven) (MAR01518), EC 1.1.1.37
   ATP [cytosol] + H2O [cytosol] + L-metanephrine [cytosol] -> ADP [cytosol] + H+ [cytosol] + L-metanephrine [extracellular] + Pi [cytosol] Closed in the default model.

3656. MAR08923
   ATP [cytosol] + H2O [cytosol] + phylloquinone [extracellular] -> ADP [cytosol] + H+ [cytosol] + phylloquinone [cytosol] + Pi [cytosol] Closed in the default model.

3657. Transport of Vitamin K into Lymph (MAR07659)
   phylloquinone [cytosol] -> phylloquinone [extracellular]
   Evidence: PMID 18841274 Closed in the default model.

3658. MAR08929
   D-proline [extracellular] + H+ [extracellular] -> D-proline [cytosol] + H+ [cytosol]
   Genes: SLC36A1 Closed in the default model.

3659. D-Proline Transport, Extracellular (MAR08988)
   D-proline [cytosol] -> D-proline [extracellular] Closed in the default model.

3660. MAR08932
   HCO3- [cytosol] + prostaglandin D2 [extracellular] -> HCO3- [extracellular] + prostaglandin D2 [cytosol]
   Genes: SLCO2A1 Closed in the default model.

3661. MAR09178
   etiocholanolone [cytosol] <-> etiocholanolone [extracellular]

3662. MAR09180
   D-ornithine [cytosol] -> D-ornithine [extracellular] Closed in the default model.

3663. Transport of Ornithine, Extracellular Space (MAR11844)
   D-ornithine [cytosol] + H+ [extracellular] <-> D-ornithine [extracellular] + H+ [cytosol]
   Evidence: PMID 12807890

3664. MAR09195
   creatinine [cytosol] <-> creatinine [extracellular]
   Genes: SLC22A2

3665. MAR09619
   creatinine [extracellular] + H+ [extracellular] -> creatinine [cytosol] + H+ [cytosol]
   Genes: SLC47A1 or SLC47A2 Closed in the default model.

3666. MAR09649
   coproporphyrin I [cytosol] <-> coproporphyrin I [extracellular]

3667. Transport by OATP1B Carriers into Extracellular Space (MAR11797)
   coproporphyrin I [extracellular] + HCO3- [cytosol] -> coproporphyrin I [cytosol] + HCO3- [extracellular]
   Genes: SLCO1B3 or SLCO1B1
   Evidence: PMID 26383540 Closed in the default model.

3668. Transport by Atb Binding Cassette Transporter ABCc2 into Extracellular Space (MAR11776), EC 3.6.3.44
   ATP [cytosol] + coproporphyrin I [cytosol] + H2O [cytosol] -> ADP [cytosol] + coproporphyrin I [extracellular] + H+ [cytosol] + Pi [cytosol]
   Genes: ABCC2
   Evidence: PMID 19656454 Closed in the default model.

3669. MAR09650
   coproporphyrin III [cytosol] <-> coproporphyrin III [extracellular]

3670. Transport by OATP1B Carriers into Extracellular Space (MAR11798), EC 3.6.3.44
   coproporphyrin III [extracellular] + HCO3- [cytosol] -> coproporphyrin III [cytosol] + HCO3- [extracellular]
   Genes: SLCO1B3 or SLCO1B1 or SLCO2B1
   Evidence: PMID 26383540 Closed in the default model.

3671. Transport by Atb Binding Cassette Transporter ABCc2 into Extracellular Space (MAR11799)
   ATP [cytosol] + coproporphyrin III [cytosol] + H2O [cytosol] -> ADP [cytosol] + coproporphyrin III [extracellular] + H+ [cytosol] + Pi [cytosol]
   Genes: ABCC2 or ABCB6
   Evidence: PMID 19656454, 25573285 Closed in the default model.

3672. MAR02116
   vitamin D3 [cytosol] + H+ [inner mitochondria] -> H+ [mitochondria] + vitamin D3 [mitochondria]
   Genes: FOSL1 Closed in the default model.

3673. Vitamin D3 Transport from Mitochondria (MAR01822)
   vitamin D3 [mitochondria] -> vitamin D3 [cytosol] Closed in the default model.

3674. Vitamin D3 Transport in Mitochondria (MAR01823)
   vitamin D3 [cytosol] -> vitamin D3 [mitochondria] Closed in the default model.

3675. MAR02127
   calcitriol [cytosol] <-> calcitriol [mitochondria]

3676. MAR02141, EC 1.14.13.126
   calcitriol + H+ + NADPH + O2 -> calcitetrol + H2O + NADP+  (mitochondria)
   Genes: CYP24A1

3677. MAR04743
   5-aminolevulinate [cytosol] -> 5-aminolevulinate [mitochondria] Closed in the default model.

3678. MAR06332
   ATP [mitochondria] + dADP [cytosol] -> ATP [cytosol] + dADP [mitochondria]
   Genes: SLC25A19
   Evidence: PMID 14598172

3679. MAR07804
   dADP [mitochondria] + dCDP [cytosol] <-> dADP [cytosol] + dCDP [mitochondria]
   Genes: SLC25A19

3680. MAR06335
   ADP [mitochondria] + dADP [cytosol] -> ADP [cytosol] + dADP [mitochondria]
   Genes: SLC25A19
   Evidence: PMID 14598172

3681. MAR07806
   dADP [mitochondria] + dGDP [cytosol] <-> dADP [cytosol] + dGDP [mitochondria]
   Genes: SLC25A19

3682. MAR07812
   dADP [cytosol] + dUDP [mitochondria] <-> dADP [mitochondria] + dUDP [cytosol]
   Genes: SLC25A19

3683. MAR07820
   dADP [cytosol] + dTDP [mitochondria] <-> dADP [mitochondria] + dTDP [cytosol]
   Genes: SLC25A19

3684. MAR07831
   dADP [mitochondria] + dUTP [cytosol] -> dADP [cytosol] + dUTP [mitochondria]
   Genes: SLC25A19

3685. MAR07838
   dADP [mitochondria] + dTTP [cytosol] -> dADP [cytosol] + dTTP [mitochondria]
   Genes: SLC25A19

3686. MAR07844
   dADP [mitochondria] + dCTP [cytosol] -> dADP [cytosol] + dCTP [mitochondria]
   Genes: SLC25A19

3687. MAR07847
   dADP [mitochondria] + dGTP [cytosol] -> dADP [cytosol] + dGTP [mitochondria]
   Genes: SLC25A19

3688. MAR07854
   dADP [mitochondria] + dATP [cytosol] -> dADP [cytosol] + dATP [mitochondria]
   Genes: SLC25A19

3689. MAR07808
   dTDP [cytosol] + dUDP [mitochondria] <-> dTDP [mitochondria] + dUDP [cytosol]
   Genes: SLC25A19

3690. MAR07818
   dGDP [cytosol] + dTDP [mitochondria] <-> dGDP [mitochondria] + dTDP [cytosol]
   Genes: SLC25A19

3691. MAR07810
   dGDP [cytosol] + dUDP [mitochondria] <-> dGDP [mitochondria] + dUDP [cytosol]
   Genes: SLC25A19

3692. MAR07824
   dCDP [mitochondria] + dGDP [cytosol] <-> dCDP [cytosol] + dGDP [mitochondria]
   Genes: SLC25A19

3693. MAR07814
   dCDP [cytosol] + dUDP [mitochondria] <-> dCDP [mitochondria] + dUDP [cytosol]
   Genes: SLC25A19

3694. MAR07822
   dCDP [cytosol] + dTDP [mitochondria] <-> dCDP [mitochondria] + dTDP [cytosol]
   Genes: SLC25A19

3695. MAR07830
   dATP [cytosol] + dCDP [mitochondria] -> dATP [mitochondria] + dCDP [cytosol]
   Genes: SLC25A19

3696. MAR07825
   ADP [mitochondria] + dCDP [cytosol] -> ADP [cytosol] + dCDP [mitochondria]
   Genes: SLC25A19

3697. MAR07832
   dCDP [mitochondria] + dUTP [cytosol] -> dCDP [cytosol] + dUTP [mitochondria]
   Genes: SLC25A19

3698. MAR07826
   ATP [mitochondria] + dCDP [cytosol] -> ATP [cytosol] + dCDP [mitochondria]
   Genes: SLC25A19

3699. MAR07840
   dCDP [mitochondria] + dTTP [cytosol] -> dCDP [cytosol] + dTTP [mitochondria]
   Genes: SLC25A19

3700. MAR07841
   dCDP [mitochondria] + dCTP [cytosol] -> dCDP [cytosol] + dCTP [mitochondria]
   Genes: SLC25A19

3701. MAR07852
   dCDP [mitochondria] + dGTP [cytosol] -> dCDP [cytosol] + dGTP [mitochondria]
   Genes: SLC25A19

3702. MAR07815
   ATP [mitochondria] + dTDP [cytosol] -> ATP [cytosol] + dTDP [mitochondria]
   Genes: SLC25A19

3703. MAR07827
   dTDP [mitochondria] + dUTP [cytosol] -> dTDP [cytosol] + dUTP [mitochondria]
   Genes: SLC25A19

3704. MAR07816
   ADP [mitochondria] + dTDP [cytosol] -> ADP [cytosol] + dTDP [mitochondria]
   Genes: SLC25A19

3705. MAR07836
   dTDP [mitochondria] + dTTP [cytosol] -> dTDP [cytosol] + dTTP [mitochondria]
   Genes: SLC25A19

3706. MAR07856
   dTDP [cytosol] -> dTDP [nucleus] Closed in the default model.

3707. MAR07848
   dATP [cytosol] + dTDP [mitochondria] -> dATP [mitochondria] + dTDP [cytosol]
   Genes: SLC25A19

3708. MAR07850
   dGTP [cytosol] + dTDP [mitochondria] -> dGTP [mitochondria] + dTDP [cytosol]
   Genes: SLC25A19

3709. MAR06334
   ATP [mitochondria] + dUDP [cytosol] -> ATP [cytosol] + dUDP [mitochondria]
   Genes: SLC25A19
   Evidence: PMID 14598172

3710. MAR07828
   dUDP [mitochondria] + dUTP [cytosol] -> dUDP [cytosol] + dUTP [mitochondria]
   Genes: SLC25A19

3711. MAR06337
   ADP [mitochondria] + dUDP [cytosol] -> ADP [cytosol] + dUDP [mitochondria]
   Genes: SLC25A19
   Evidence: PMID 14598172

3712. MAR07835
   dTTP [cytosol] + dUDP [mitochondria] -> dTTP [mitochondria] + dUDP [cytosol]
   Genes: SLC25A19

3713. MAR07858
   dUDP [cytosol] -> dUDP [nucleus] Closed in the default model.

3714. MAR07839
   dATP [cytosol] + dUDP [mitochondria] -> dATP [mitochondria] + dUDP [cytosol]
   Genes: SLC25A19

3715. MAR07842
   dCTP [cytosol] + dUDP [mitochondria] -> dCTP [mitochondria] + dUDP [cytosol]
   Genes: SLC25A19

3716. MAR07849
   dGTP [cytosol] + dUDP [mitochondria] -> dGTP [mitochondria] + dUDP [cytosol]
   Genes: SLC25A19

3717. MAR07829
   dGDP [mitochondria] + dUTP [cytosol] -> dGDP [cytosol] + dUTP [mitochondria]
   Genes: SLC25A19

3718. MAR06333
   ATP [mitochondria] + dGDP [cytosol] -> ATP [cytosol] + dGDP [mitochondria]
   Genes: SLC25A19
   Evidence: PMID 14598172

3719. MAR07837
   dGDP [mitochondria] + dTTP [cytosol] -> dGDP [cytosol] + dTTP [mitochondria]
   Genes: SLC25A19

3720. MAR06336
   ADP [mitochondria] + dGDP [cytosol] -> ADP [cytosol] + dGDP [mitochondria]
   Genes: SLC25A19
   Evidence: PMID 14598172

3721. MAR07843
   dCTP [cytosol] + dGDP [mitochondria] -> dCTP [mitochondria] + dGDP [cytosol]
   Genes: SLC25A19

3722. MAR07851
   dGDP [mitochondria] + dGTP [cytosol] -> dGDP [cytosol] + dGTP [mitochondria]
   Genes: SLC25A19

3723. MAR07853
   dATP [cytosol] + dGDP [mitochondria] -> dATP [mitochondria] + dGDP [cytosol]
   Genes: SLC25A19

3724. MAR09179
   D-ornithine [cytosol] <-> D-ornithine [peroxisome]

3725. Transport of Ornithine, Peroxisomal (MAR11843)
   D-ornithine [peroxisome] + H+ [cytosol] -> D-ornithine [cytosol] + H+ [peroxisome]
   Evidence: PMID 12807890 Closed in the default model.

3726. MAR05424
   N-acetylneuraminate [cytosol] <-> N-acetylneuraminate [nucleus]

3727. MAR08828
   PI pool [cytosol] <-> PI pool [nucleus]

3728. MAR08894
   GMP [cytosol] -> GMP [nucleus] Closed in the default model.

3729. MAR07196
   H+ [cytosol] + N-acetylneuraminate [cytosol] <-> H+ [lysosome] + N-acetylneuraminate [lysosome]
   Genes: SLC17A5

3730. MAR07727
   GMP [cytosol] -> GMP [lysosome] Closed in the default model.

3731. MAR07331
   GMP [cytosol] <-> GMP [Golgi apparatus]

3732. MAR07733
   GDP-L-fucose [cytosol] + GMP [Golgi apparatus] <-> GDP-L-fucose [Golgi apparatus] + GMP [cytosol]
   Genes: SLC35C1

3733. MAR01672
   7alpha-hydroxycholest-4-en-3-one [cytosol] -> 7alpha-hydroxycholest-4-en-3-one [endoplasmic reticulum]
   Evidence: PMID 12543708 Closed in the default model.

3734. Active Transport (MAR02297)
   7alpha-hydroxycholest-4-en-3-one [endoplasmic reticulum] + ATP [endoplasmic reticulum] + H2O [endoplasmic reticulum] -> 7alpha-hydroxycholest-4-en-3-one [cytosol] + ADP [endoplasmic reticulum] + H+ [endoplasmic reticulum] + Pi [endoplasmic reticulum]
   Evidence: PMID 12543708 Closed in the default model.

3735. Transport of 7Alpha-Hydroxycholest-4-En-3-One, Active Transport (MAR11383)
   7alpha-hydroxycholest-4-en-3-one [cytosol] + ATP [cytosol] + H2O [cytosol] -> ADP [cytosol] + H+ [cytosol] + Pi [cytosol] + 7alpha-hydroxycholest-4-en-3-one [extracellular]
   Genes: ABCB11 or ABCC3 or ABCC11
   Evidence: PMID 19498215 Closed in the default model.

3736. Transport of 7Alpha-Hydroxycholest-4-En-3-One, Sodium Symport (MAR11384)
   7alpha-hydroxycholest-4-en-3-one [cytosol] + Na+ [cytosol] -> Na+ [extracellular] + 7alpha-hydroxycholest-4-en-3-one [extracellular]
   Genes: SLC10A1
   Evidence: PMID 19498215 Closed in the default model.

3737. MAR05203
   apoB100 [cytosol] -> apoB100 [endoplasmic reticulum]
   Evidence: PMID 12006608 Closed in the default model.

3738. MAR05211
   apoE [cytosol] -> apoE [endoplasmic reticulum]
   Evidence: PMID 12006608 Closed in the default model.

3739. MAR09177
   etiocholanolone [cytosol] <-> etiocholanolone [endoplasmic reticulum]

3740. Transport of 3Alpha-Hydroxy-5Beta-Androstan-17-One, Endoplasmatic Reticulum (MAR11853)
   ATP [cytosol] + etiocholanolone [endoplasmic reticulum] + H2O [cytosol] -> ADP [cytosol] + etiocholanolone [cytosol] + H+ [cytosol] + Pi [cytosol]
   Evidence: PMID 15290871 Closed in the default model.

3741. Transport of 3Alpha-Hydroxy-5Beta-Androstan-17-One, Extracellular (MAR11759)
   ATP [cytosol] + etiocholanolone [cytosol] + H2O [cytosol] -> ADP [cytosol] + etiocholanolone [extracellular] + H+ [cytosol] + Pi [cytosol]
   Genes: ABCB1
   Evidence: PMID 15290871

3742. Transport of Pristanoyl Coenzyme A, Peroxisomal (MAR01647)
   Pristanoyl Coenzyme A [peroxisome] -> Pristanoyl Coenzyme A [cytosol] Closed in the default model.

3743. Transport of Pristanoylcoa from Cytosol to Peroxisomes. (MAR06775)
   ATP [cytosol] + H2O [cytosol] + Pristanoyl Coenzyme A [cytosol] -> ADP [cytosol] + H+ [cytosol] + Pi [cytosol] + Pristanoyl Coenzyme A [peroxisome]
   Genes: ABCD3
   Evidence: PMID 11356164

3744. Phosphatidylserine Flippase (MAR01661)
   ATP [cytosol] + H2O [cytosol] + PS-LD pool [extracellular] -> ADP [cytosol] + H+ [cytosol] + Pi [cytosol] + PS-LD pool [cytosol]
   Genes: ATP8A1 or ATP10A
   Evidence: PMID 10198212, 10856717, 11353404

3745. Phosphatidylserine Flippase (MAR01664)
   ATP [cytosol] + H2O [cytosol] + PS-LD pool [cytosol] -> ADP [cytosol] + H+ [cytosol] + Pi [cytosol] + PS-LD pool [mitochondria]
   Genes: ATP8A1 or ATP10A
   Evidence: PMID 10198212, 10856717, 11353404

3746. Transport of Phosphatidylserine (MAR01669), EC 2.7.8.8
   PS-LD pool [extracellular] <-> PS-LD pool [cytosol]

3747. Phosphatidylserine Transport by ABCa1 (MAR09901)
   ATP [cytosol] + H2O [cytosol] + PS-LD pool [cytosol] -> ADP [cytosol] + H+ [cytosol] + Pi [cytosol] + PS-LD pool [extracellular]
   Genes: ABCA1

3748. Cholesterol Ester Transporter (MAR01827)
   cholesterol-ester pool [extracellular] <-> cholesterol-ester pool [cytosol]
   Evidence: PMID 12840657

3749. Transport of Cholesterol Ester (MAR07742)
   cholesterol-ester pool [cytosol] -> cholesterol-ester pool [extracellular] Closed in the default model.

3750. Free Diffusion (MAR02225)
   HCO3- [cytosol] -> HCO3- [mitochondria]
   Evidence: PMID 911815 Closed in the default model.

3751. Release of B12 by SIMPle Diffusion (MAR06873)
   cobamide-coenzyme [cytosol] -> cobamide-coenzyme [extracellular] Closed in the default model.

3752. Transport of Adenosylcobalamin into the Intestine (MAR06884)
   cobamide-coenzyme [extracellular] -> cobamide-coenzyme [cytosol]
   Genes: CUBN and CBLIF and AMN
   Evidence: PMID 19832808 Closed in the default model.

3753. Transport of Glycylproline by the Apical Pept1 Amino Acid Transporters (MAR06913)
   H+ [extracellular] + Glycylproline [extracellular] -> H+ [cytosol] + Glycylproline [cytosol]
   Genes: SLC15A1
   Evidence: PMID 7858848, 14965252, 14977407, 10330047

3754. Transport of Glycylproline (MAR10486)
   Glycylproline [cytosol] -> Glycylproline [extracellular]
   Evidence: PMID 24870542 Closed in the default model.

3755. Transport of Leucylleucine by the Apical Pept1 Amino Acid Transporters (MAR07150)
   H+ [extracellular] + Leucylleucine [extracellular] -> H+ [cytosol] + Leucylleucine [cytosol]
   Genes: SLC15A1
   Evidence: PMID 7858848, 14965252, 14977407, 10330047

3756. Transport of Leucylleucine, Reversible (MAR10485)
   Leucylleucine [cytosol] -> Leucylleucine [extracellular]
   Evidence: PMID 24870542 Closed in the default model.

3757. Transport of Prolylglycine by the Apical Pept1 Amino Acid Transporters (MAR07192)
   H+ [extracellular] + L-Prolinylglycine [extracellular] -> H+ [cytosol] + L-Prolinylglycine [cytosol]
   Genes: SLC15A1
   Evidence: PMID 7858848, 14965252, 14977407, 10330047

3758. Transport of Prolylglycine (MAR10487)
   L-Prolinylglycine [cytosol] -> L-Prolinylglycine [extracellular]
   Evidence: PMID 24870542 Closed in the default model.

3759. Vitamin Transport by ABCa4 (MAR09903)
   ATP [cytosol] + H2O [cytosol] + retinal [extracellular] -> ADP [cytosol] + H+ [cytosol] + Pi [cytosol] + retinal [cytosol]
   Genes: ABCA4 Closed in the default model.

3760. Transport of Retinal (MAR10483)
   retinal [cytosol] <-> retinal [extracellular]
   Evidence: PMID 24870542

3761. Transport of O-Propanoylcarnitine (MAR09913)
   Na+ [cytosol] + O-propanoylcarnitine [cytosol] -> Na+ [extracellular] + O-propanoylcarnitine [extracellular]
   Genes: SLC22A5

3762. Transport of O-Propanoylcarnitine (MAR11275)
   O-propanoylcarnitine [extracellular] -> O-propanoylcarnitine [cytosol] Closed in the default model.

3763. Transport of O-Propanoylcarnitine, Sodium Symport (MAR10367)
   O-propanoylcarnitine [cytosol] -> O-propanoylcarnitine [extracellular] Closed in the default model.

3764. Transport of 6Z,9Z-Octadecadienoylcarnitine (MAR09914)
   (6Z,9Z)-octadecadienoylcarnitine [cytosol] + Na+ [cytosol] -> Na+ [extracellular] + (6Z,9Z)-octadecadienoylcarnitine [extracellular]
   Genes: SLC22A5

3765. Transport of 6Z,9Z-Octadecadienoylcarnitine (MAR11272)
   (6Z,9Z)-octadecadienoylcarnitine [extracellular] <-> (6Z,9Z)-octadecadienoylcarnitine [cytosol]

3766. Transport of L-Oleoylcarnitine (MAR09915)
   Na+ [cytosol] + octadecenoylcarnitine(5) [cytosol] -> Na+ [extracellular] + octadecenoylcarnitine(5) [extracellular]
   Genes: SLC22A5

3767. Transport of L-Oleoylcarnitine (MAR11274)
   octadecenoylcarnitine(5) [extracellular] <-> octadecenoylcarnitine(5) [cytosol]

3768. Transport of O-Octadecanoyl-R-Carnitine (MAR09916)
   Na+ [cytosol] + stearoylcarnitine [cytosol] -> Na+ [extracellular] + stearoylcarnitine [extracellular]
   Genes: SLC22A5

3769. Transport of O-Octadecanoyl-R-Carnitine (MAR11277)
   stearoylcarnitine [extracellular] <-> stearoylcarnitine [cytosol]

3770. Transport of Palmitoleoyl-Carnitine (MAR09918)
   Na+ [cytosol] + palmitoleoyl-carnitine [cytosol] -> Na+ [extracellular] + palmitoleoyl-carnitine [extracellular]
   Genes: SLC22A5

3771. Transport of Palmitoleoyl-Carnitine (MAR11270)
   palmitoleoyl-carnitine [extracellular] <-> palmitoleoyl-carnitine [cytosol]

3772. Transport of Elaidic Carnitine, Sodium Symport (MAR09957), EC 3.1.1.4
   (9E)-octadecenoylcarnitine [cytosol] + Na+ [cytosol] -> Na+ [extracellular] + (9E)-octadecenoylcarnitine [extracellular] Closed in the default model.

3773. Transport of Elaidic Carnitine (MAR11269)
   (9E)-octadecenoylcarnitine [extracellular] -> (9E)-octadecenoylcarnitine [cytosol] Closed in the default model.

3774. Transport of Elaidic Carnitine by Diffusion (MAR10178)
   (9E)-octadecenoylcarnitine [cytosol] -> (9E)-octadecenoylcarnitine [extracellular] Closed in the default model.

3775. Transport of Tetradecanoyl Carnitine, Sodium Symport (MAR09961), EC 3.1.1.4
   Na+ [cytosol] + tetradecenoylcarnitine(5) [cytosol] -> Na+ [extracellular] + tetradecenoylcarnitine(5) [extracellular] Closed in the default model.

3776. Transport of Tetradecanoyl Carnitine (MAR11280)
   tetradecenoylcarnitine(5) [extracellular] <-> tetradecenoylcarnitine(5) [cytosol]

3777. Transport of 12-Hydroperoxyeicosa-5, 8, 10, 14-Tetraenoate, by FATP (MAR09962), EC 3.1.1.4
   12(S)-HPETE [cytosol] + ATP [cytosol] + H2O [cytosol] -> 12(S)-HPETE [extracellular] + ADP [cytosol] + H+ [cytosol] + Pi [cytosol]
   Evidence: PMID 9831619, 5555776, 23104810 Closed in the default model.

3778. Transport of 12-Hydroperoxyeicosa-5, 8, 10, 14-Tetraenoate, by Diffusion (MAR11569)
   12(S)-HPETE [extracellular] -> 12(S)-HPETE [cytosol]
   Evidence: PMID 17494091, 17164132, 8593700

3779. Transport of 15(S)-HPETE, Active Transport (MAR09963), EC 3.1.1.4
   15(S)-HPETE [cytosol] + ATP [cytosol] + H2O [cytosol] -> ADP [cytosol] + H+ [cytosol] + Pi [cytosol] + 15(S)-HPETE [extracellular]
   Evidence: PMID 23104810 Closed in the default model.

3780. Transport of 15(S)-HPETE, Diffusion (MAR11570)
   15(S)-HPETE [extracellular] -> 15(S)-HPETE [cytosol]
   Evidence: PMID 17494091, 17164132, 8593700

3781. Transport of 5-Amino-4-Oxopentanoate, Proton Symport (MAR09985), EC 3.1.1.4
   5-aminolevulinate [cytosol] + 2 H+ [cytosol] -> 2 H+ [extracellular] + 5-aminolevulinate [extracellular]
   Evidence: PMID 11752223 Closed in the default model.

3782. 5-Aminolevulinate Transport in via Proton Symport (MAR11307)
   H+ [extracellular] + 5-aminolevulinate [extracellular] -> 5-aminolevulinate [cytosol] + H+ [cytosol]
   Evidence: PMID 21749716

3783. Transport of 11, 12-EET, FATP (MAR10146)
   11,12-EET [cytosol] + ATP [cytosol] + H2O [cytosol] -> ADP [cytosol] + H+ [cytosol] + Pi [cytosol] + 11,12-EET [extracellular]
   Evidence: PMID 23104810 Closed in the default model.

3784. Transport of 11, 12-EET, Diffusion (MAR11574)
   11,12-EET [extracellular] -> 11,12-EET [cytosol]
   Evidence: PMID 17494091, 17164132, 8593700

3785. Transport of 14, 15-EET, Active Transport (MAR10147)
   14,15-EET [cytosol] + ATP [cytosol] + H2O [cytosol] -> ADP [cytosol] + H+ [cytosol] + Pi [cytosol] + 14,15-EET [extracellular]
   Evidence: PMID 9831619, 5555776, 23104810 Closed in the default model.

3786. Transport of 14, 15-EET, Diffusion (MAR11575)
   14,15-EET [extracellular] -> 14,15-EET [cytosol]
   Evidence: PMID 17494091, 17164132, 8593700

3787. Transport of 12S-HHT, FATP (MAR10154)
   12(S)-HHT [cytosol] + ATP [cytosol] + H2O [cytosol] -> ADP [cytosol] + H+ [cytosol] + Pi [cytosol] + 12(S)-HHT [extracellular]
   Evidence: PMID 24653705, 9831619, 5555776, 23104810

3788. Transport of 12S-HHT by Diffusion (MAR11576)
   12(S)-HHT [extracellular] -> 12(S)-HHT [cytosol]
   Evidence: PMID 17494091, 17164132, 8593700 Closed in the default model.

3789. Transport of 15-Hydroxy- (8Z, 11Z, 13E)-Eicosatrienoate, Active Transport (MAR10165)
   15(S)-HETrE [cytosol] + ATP [cytosol] + H2O [cytosol] -> ADP [cytosol] + H+ [cytosol] + Pi [cytosol] + 15(S)-HETrE [extracellular]
   Evidence: PMID 24653705, 9831619, 5555776, 23104810

3790. Transport of 15-Hydroxy- (8Z, 11Z, 13E)-Eicosatrienoate, Active (MAR11578)
   ATP [cytosol] + H2O [cytosol] + 15(S)-HETrE [extracellular] -> 15(S)-HETrE [cytosol] + ADP [cytosol] + H+ [cytosol] + Pi [cytosol]
   Genes: SLC27A5 or SLC27A6 or SLC27A1 or SLC27A2 or SLC27A3 or SLC27A4
   Evidence: PMID 16868315, 17901542, 16357361, 17495600 Closed in the default model.

3791. Transport of 15(S)-HEPE, Active Transport (MAR10171)
   15(S)-HEPE [cytosol] + ATP [cytosol] + H2O [cytosol] -> ADP [cytosol] + H+ [cytosol] + Pi [cytosol] + 15(S)-HEPE [extracellular]
   Evidence: PMID 24653705, 9831619, 5555776, 23104810 Closed in the default model.

3792. Transport of 15(S)-HEPE, Diffusion (MAR11579)
   15(S)-HEPE [extracellular] -> 15(S)-HEPE [cytosol]
   Evidence: PMID 17494091, 17164132, 8593700

3793. Transport of 14, 15-DIHETE, Active Transport (MAR10173)
   14,15-DiHETE [cytosol] + ATP [cytosol] + H2O [cytosol] -> ADP [cytosol] + H+ [cytosol] + Pi [cytosol] + 14,15-DiHETE [extracellular]
   Evidence: PMID 24653705, 9831619, 5555776, 23104810 Closed in the default model.

3794. Transport of 14, 15-DIHETE, Diffusion (MAR11580)
   14,15-DiHETE [extracellular] -> 14,15-DiHETE [cytosol]
   Evidence: PMID 17494091, 17164132, 8593700

3795. Malonate Transport, Antiport with Chloride (MAR10361)
   chloride [extracellular] + malonate [cytosol] -> chloride [cytosol] + malonate [extracellular]
   Evidence: PMID 3627105 Closed in the default model.

3796. Secretion of P-Cresol Sulfate (MAR10466)
   P-Cresol Sulfate [cytosol] -> P-Cresol Sulfate [extracellular]
   Evidence: PMID 21343587

3797. Uptake of P-Cresol Sulfate (MAR10467)
   P-Cresol Sulfate [extracellular] -> P-Cresol Sulfate [cytosol]
   Evidence: PMID 21343587 Closed in the default model.

3798. 3-Hydroxycinnamic Acid Uptake (MAR10468)
   3-Hydroxycinnamic Acid [extracellular] -> 3-Hydroxycinnamic Acid [cytosol]
   Evidence: PMID 12904817 Closed in the default model.

3799. 3-Hydroxycinanmic Acid Secretion (MAR10469)
   3-Hydroxycinnamic Acid [cytosol] -> 3-Hydroxycinnamic Acid [extracellular]
   Evidence: PMID 12904817 Closed in the default model.

3800. 3-Hydroxyphenylpropionic Acid Uptake (MAR10470)
   3-Hydroxyphenylpropionic Acid (3-Hppa) [extracellular] -> 3-Hydroxyphenylpropionic Acid (3-Hppa) [cytosol]
   Evidence: PMID 12904817, 12663291 Closed in the default model.

3801. 3-Hydroxyphenylpropionic Acid Secretion (MAR10471)
   3-Hydroxyphenylpropionic Acid (3-Hppa) [cytosol] -> 3-Hydroxyphenylpropionic Acid (3-Hppa) [extracellular]
   Evidence: PMID 12904817, 12663291 Closed in the default model.

3802. Transport of L-Normetanephrine (MAR10479)
   normetanephrine [extracellular] -> normetanephrine [cytosol]
   Evidence: PMID 24870542 Closed in the default model.

3803. L-Normetanephrine Seceretion via Secretory Vesicle (ATP Driven) (MAR11314)
   2 ATP [cytosol] + 2 H2O [cytosol] + 3 normetanephrine [cytosol] -> 2 ADP [cytosol] + 2 H+ [cytosol] + 2 Pi [cytosol] + 3 normetanephrine [extracellular]
   Evidence: PMID 21749716